Pathway: Oxidative phosphorylation - Yersinia pestis El Dorado
KEGG pathway ypl00190
Organism: Yersinia pestis El Dorado (Prokaryotes > Bacteria > Enterobacteria > Yersinia)
Genes are placed on KEGG's reference pathway by orthology. The organism may not use every step.
Class: Metabolism > Energy metabolism

Reactions:
- Succinate + Quinone => Fumarate + Hydroquinone. Quinone + Succinate <=> Hydroquinone + Fumarate (R02164, EC 1.3.5.1). Catalysed by succinate dehydrogenase flavoprotein subunit: sdhA (CH46_4026); succinate dehydrogenase iron-sulfur subunit: sdhB (CH46_4025); succinate dehydrogenase cytochrome b subunit: sdhC (CH46_4028); succinate dehydrogenase membrane anchor subunit: sdhD (CH46_4027); succinate dehydrogenase flavoprotein subunit: frdA (CH46_555); succinate dehydrogenase iron-sulfur subunit: frdB (CH46_556); succinate dehydrogenase subunit C: frdC (CH46_557); succinate dehydrogenase subunit D: frdD (CH46_558).
- Ubiquinone + NADH + H+ => Ubiquinol + NAD+. Ubiquinone + NADH + H+ + 4 H+ <=> Ubiquinol + NAD+ + 4 H+ (R11945, EC 7.1.1.2). Catalysed by NADH-quinone oxidoreductase subunit A: CH46_2559; NADH-quinone oxidoreductase subunit B: nuoB (CH46_2560); NADH-quinone oxidoreductase subunit E: nuoE (CH46_2562); NADH-quinone oxidoreductase subunit F: nuoF (CH46_2563); NADH-quinone oxidoreductase subunit G: nuoG (CH46_2564); NADH-quinone oxidoreductase subunit H: nuoH (CH46_2565); NADH-quinone oxidoreductase subunit I: CH46_2566; NADH-quinone oxidoreductase subunit J: nuoJ (CH46_2567); NADH-quinone oxidoreductase subunit K: nuoK (CH46_2568); NADH-quinone oxidoreductase subunit L: nuoL (CH46_2569); NADH-quinone oxidoreductase subunit M: nuoM (CH46_2570); NADH-quinone oxidoreductase subunit N: CH46_2571; NADH-quinone oxidoreductase subunit C/D: nuoD (CH46_2561).

Other genes on the map:
- ndh (CH46_3507): NADH dehydrogenase [K03885; EC 1.6.5.9]
- cyoE (CH46_1932): protoheme IX farnesyltransferase [K02257; EC 2.5.1.141]
- cyoD (CH46_1933): cytochrome o ubiquinol oxidase subunit IV [K02300]
- cyoC (CH46_1934): cytochrome o ubiquinol oxidase, subunit III [K02299]
- cyoB (CH46_1935): cytochrome o ubiquinol oxidase, subunit I [K02298; EC 7.1.1.3]
- cyoA (CH46_1936): ubiquinol oxidase, subunit II [K02297; EC 7.1.1.3]
- cydA (CH46_4020): cytochrome d ubiquinol oxidase subunit 1 [K00425; EC 7.1.1.7]
- cydB (CH46_4019): cytochrome d ubiquinol oxidase, subunit II [K00426; EC 7.1.1.7]
- CH46_4018: cyd operon protein YbgT [K00424; EC 7.1.1.7]
- atpA (CH46_925): ATP synthase F1, alpha subunit [K02111; EC 7.1.2.2, 7.2.2.1]
- atpD (CH46_927): ATP synthase F1, beta subunit [K02112; EC 7.1.2.2, 7.2.2.1]
- atpG (CH46_926): ATP synthase F1, gamma subunit [K02115]
- atpH (CH46_924): ATP synthase F1, delta subunit [K02113]
- atpC (CH46_928): ATP synthase F1, epsilon subunit [K02114]
- atpB (CH46_921): ATP synthase F0, A subunit [K02108]
- atpF (CH46_923): ATP synthase F0, B subunit [K02109]
- atpE (CH46_922): ATP synthase F0, C subunit [K02110]
- ppa (CH46_1567): inorganic pyrophosphatase [K01507; EC 3.6.1.1]
- ppk1 (CH46_2266): polyphosphate kinase 1 [K00937; EC 2.7.4.1]

Modules complete in this genome:
- Fumarate reductase, prokaryotes (M00150)
- Cytochrome bd ubiquinol oxidase (M00153)
- NADH:quinone oxidoreductase, prokaryotes (M00144)
- Succinate dehydrogenase, prokaryotes (M00149)
- Cytochrome o ubiquinol oxidase (M00417)
- F-type ATPase, prokaryotes and chloroplasts (M00157)
